NP_bin_42_pep (JianfengLiu1/Biohydrogen_GEMs_iMeta): Lipids
Organism: an organism or community that the file does not name
3 reactions and 1 gene.
The model file names no subsystems; reactions are grouped by the subsystem or pathway that their identifiers have in BiGG, VMH, KEGG or MetaCyc, so a group may be only a fragment of its pathway.

1. Enoyl CoA hydratase  bacterial (ECOAH2c), EC 4.2.1.17
   2-Methylprop-2-enoyl-CoA + H2O + H+ <=> S 3 Hydroxyisobutyryl CoA C25H38N7O18P3S  (cytosol)

2. 3 hydroxyacyl CoA dehydrogenase (HACOADr)
   3-Hydroxy-2-methylpropanoate + Nicotinamide adenine dinucleotide => H+ + S Methylmalonate semialdehyde + Nicotinamide adenine dinucleotide - reduced  (cytosol)

3. B-ketoacyl synthetase (n-C14:0) (KAS2), EC 2.3.1.41
   Acetyl-CoA + 17 H+ + 6 Malonyl CoA + 12 Nicotinamide adenine dinucleotide phosphate - reduced => 6 CO2 + 7 Coenzyme A + 5 H2O + 12 Nicotinamide adenine dinucleotide phosphate + Tetradecanoate (n-C14:0)  (cytosol)
   Genes: NP_bin_42_GM001449